Glycolysis / Gluconeogenesis in an organism or community that the file does not name
Subsystem of 1496.3126.PATRIC.KEGGprot.bhi (csbl/cdifficile_diet_interactions), a genome-scale metabolic model of an organism or community that the file does not name. It holds 28 reactions and 65 genes.
The model file names no subsystems; reactions are grouped by the subsystem or pathway that their identifiers have in BiGG, VMH, KEGG or MetaCyc, so a group may be only a fragment of its pathway.
Identifiers like cdc:CD196_2894 are KEGG genes, often of other species, which seem to stand in for this genome's matching genes.

1. Protein-N(pai)-phosphohistidine:sugar N(pai)-phosphotransferase, EC 2.7.1.69
   ALPHA-D-GLUCOSE + Protein N-pros-phosphohistidine ⇌ 6-O-phosphonato-alpha-D-glucopyranose + Protein histidine  (cytosol)
   Genes: cdc:CD196_2894 or cdf:CD630_26670 or cdf:CD630_25100 or vta:B1055 or cdf:CD630_30300 or cdc:CD196_2357 or cdc:CD196_1199 or cdc:CD196_2815 or cdc:CD196_2845

2. Protein-N(pai)-phosphohistidine:sugar N(pai)-phosphotransferase, EC 2.7.1.69
   Salicin + Protein N-pros-phosphohistidine ⇌ Salicin-6P + Protein histidine  (cytosol)
   Genes: cdc:CD196_2894 or sod:Sant_P0089 or cdc:CD196_2357 or cdc:CD196_2815 or cdc:CD196_2845

3. Salicin 6-phosphate glucohydrolase, EC 3.2.1.86
   Salicin-6P + H2O ⇌ Saligenin + beta-D-Glucose 6-phosphate  (cytosol)
   Genes: cdc:CD196_2921 or cdc:CD196_2927 or cdc:CD196_2731 or cdc:CD196_0374 or cdc:CD196_2907 or cdc:CD196_0767 or cdc:CD196_2887 or cdc:CD196_2871

4. Arbutin 6-phosphate glucohydrolase, EC 3.2.1.86
   Arbutin-6P + H2O ⇌ Quinol + beta-D-Glucose 6-phosphate  (cytosol)
   Genes: cdc:CD196_2921 or cdc:CD196_2927 or cdc:CD196_2731 or cdc:CD196_0374 or cdc:CD196_2907 or cdc:CD196_0767 or cdc:CD196_2887 or cdc:CD196_2871

5. Glucokinase, EC 2.7.1.1, 2.7.1.2
   ATP + beta-D-Glucose ⇌ ADP + H+ + beta-D-Glucose 6-phosphate  (cytosol)
   Genes: mfla:GO485_10425 or pnr:AT302_01195 or cdc:CD196_2305 or myl:C3E77_01360 or vil:CFK37_10350 or masw:AM586_23275 or plw:D5F53_09795 or bce:BC0441 or aqt:FN924_15425 or upv:EJN92_03410

6. Glucose-6-Phosphate Isomerase, EC 5.1.3.15, 5.3.1.9
   D-glucose-6-phosphate ⇌ beta-D-Glucose 6-phosphate  (cytosol)
   Genes: cdf:CD630_32850

7. Glucose-6-Phosphate Isomerase, EC 5.3.1.9
   beta-D-Glucose 6-phosphate ⇌ D-fructose-6-phosphate  (cytosol)
   Genes: cdf:CD630_32850

8. Protein-N(pai)-phosphohistidine:sugar N(pai)-phosphotransferase, EC 2.7.1.69
   Ursin + Protein N-pros-phosphohistidine ⇌ Arbutin-6P + Protein histidine  (cytosol)
   Genes: cdc:CD196_2894 or sod:Sant_P0089 or cdc:CD196_2357 or cdc:CD196_2815 or cdc:CD196_2845

9. ATP:alpha-D-glucose 6-phosphotransferase, EC 2.7.1.1, 2.7.1.2
   ATP + ALPHA-D-GLUCOSE ⇌ ADP + H+ + 6-O-phosphonato-alpha-D-glucopyranose  (cytosol)
   Genes: mfla:GO485_10425 or pnr:AT302_01195 or cdc:CD196_2305 or myl:C3E77_01360 or vil:CFK37_10350 or masw:AM586_23275 or plw:D5F53_09795 or bce:BC0441 or aqt:FN924_15425 or upv:EJN92_03410

10. RXN-6182, EC 5.3.1.9
   6-O-phosphonato-alpha-D-glucopyranose ⇌ 6-O-phosphonato-beta-D-fructofuranose  (cytosol)
   Genes: cdf:CD630_32850

11. 6-phosphofructokinase, EC 2.7.1.11
   ATP + 6-O-phosphonato-beta-D-fructofuranose ⇌ 1,6-di-O-phosphonato-beta-D-fructofuranose + ADP + H+  (cytosol)
   Genes: pdc:CDIF630_03359 or cdf:CD630_33950 or cdf:CD630_31100

12. D-fructose 1,6-diphosphatase, EC 3.1.3.11
   H2O + 1,6-di-O-phosphonato-beta-D-fructofuranose ⇌ Phosphate + 6-O-phosphonato-beta-D-fructofuranose  (cytosol)
   Genes: cdc:CD196_1051

13. 1,6-Diphosphofructose aldolase, EC 4.1.2.13
   1,6-di-O-phosphonato-beta-D-fructofuranose ⇌ Glycerone-phosphate + Glyceraldehyde3-phosphate  (cytosol)
   Genes: cdc:CD196_0388 or cdc:CD196_2932

14. Triosephosphate Isomerase, EC 5.3.1.1
   Glyceraldehyde3-phosphate ⇌ Glycerone-phosphate  (cytosol)
   Genes: cdc:CD196_2982

15. 3-phosphoglyceraldehyde dehydrogenase, EC 1.2.1.12, 1.2.1.59
   NAD + Phosphate + Glyceraldehyde3-phosphate ⇌ 1,3-Bisphospho-D-glycerate + NADH + H+  (cytosol)
   Genes: cdc:CD196_1687 or cdf:CD630_31740

16. 3-PGK, EC 2.7.2.3
   3-Phosphoglycerate + ATP ⇌ ADP + 1,3-Bisphospho-D-glycerate  (cytosol)
   Genes: dsd:GD606_04755 or cdc:CD196_2983

17. D-glyceraldehyde 3-phosphate:NADP+ oxidoreductase, EC 1.2.1.9
   H2O + NADP + Glyceraldehyde3-phosphate ⇌ NADPH + 2 H+ + 3-Phosphoglycerate  (cytosol)
   Genes: cdc:CD196_0524

18. pyruvate synthase, EC 1.2.7.-, 1.2.7.1
   CoA + Pyruvate + 2 Oxidizedferredoxin ⇌ CO2 + Acetyl-CoA + H+ + 2 Reducedferredoxin  (cytosol)
   Genes: pfu:PF1771 or pdc:CDIF630_02431 or pdc:CDIF630_02670 or cdf:CD630_01170 or cdf:CD630_01160 or pdc:CDIF630_02671 or cdf:CD630_26820 or cdf:CD630_21980

19. DIHYDLIPACETRANS-RXN, EC 2.3.1.12
   Dihydrolipoamide + Acetyl-CoA ⇌ S-Acetyldihydrolipoamide + CoA  (cytosol)
   Genes: cdc:CD196_0039

20. Acetate--Coa Ligase (Adp-Forming), EC 6.2.1.13
   ATP + CoA + Acetate ⇌ ADP + Phosphate + Acetyl-CoA  (cytosol)
   Genes: tgg:A3K92_07265

21. ALCOHOL-DEHYDROG-RXN, EC 1.1.1.1, 1.1.1.71
   Ethanol + NAD ⇌ NADH + H+ + Acetaldehyde  (cytosol)
   Genes: cdc:CD196_2753 or cdc:CD196_0353 or pfu:PF0075 or toc:Toce_0214 or pdc:CDIF630_03291

22. Aldehyde Dehydrogenase, Putative (Aldh), EC 1.2.1.3, 1.2.1.5
   H2O + NAD + Acetaldehyde ⇌ NADH + Acetate + 2 H+  (cytosol)
   Genes: cdc:CD196_2070

23. Phosphoglucomutase, EC 5.4.2.2, 5.4.2.5
   Glucose-1-phosphate ⇌ D-glucose-6-phosphate  (cytosol)
   Genes: cdc:CD196_1499 or cdc:CD196_2621 or salx:SALLE_v1c03860

24. Enzyme N6-(Dihydrolipoyl)Lysine:Nad+ Oxidoreductase; Dihydrolipoyl Dehydrogenase, EC 1.8.1.4
   Dihydrolipoamide-E + NAD ⇌ Enzyme N6-(lipoyl)lysine + NADH + H+  (cytosol)
   Genes: cdc:CD196_0040 or cdc:CD196_0669

25. 14-3-2-protein, EC 4.2.1.11
   2-Phospho-D-glycerate ⇌ H2O + Phosphoenolpyruvate  (cytosol)
   Genes: cdc:CD196_2979

26. Gtp:Oxaloacetate Carboxy-Lyase (Adding Gtp;Phosphoenolpyruvate-Forming), EC 4.1.1.32
   Oxaloacetate + GTP ⇌ CO2 + GDP + Phosphoenolpyruvate  (cytosol)
   Genes: tbm:BK010_04020

27. Aldose 1-epimerase, EC 5.1.3.3
   D-Glucose ⇌ beta-D-Glucose  (cytosol)
   Genes: synp:Syn7502_02178

28. Itp:Oxaloacetate Carboxy-Lyase (Adding Itp; Phosphoenolpyruvate-Forming), EC 4.1.1.32
   Oxaloacetate + ITP → CO2 + Phosphoenolpyruvate + IDP  (cytosol)
   Genes: tbm:BK010_04020

Genes: cdc:CD196_2894, cdf:CD630_26670, cdf:CD630_25100, vta:B1055, cdf:CD630_30300, cdc:CD196_2357, cdc:CD196_1199, cdc:CD196_2815, cdc:CD196_2845, sod:Sant_P0089, cdc:CD196_2921, cdc:CD196_2927, cdc:CD196_2731, cdc:CD196_0374, cdc:CD196_2907, cdc:CD196_0767, cdc:CD196_2887, cdc:CD196_2871, pfu:PF1771, pdc:CDIF630_02431, pdc:CDIF630_02670, cdf:CD630_01170, cdf:CD630_01160, pdc:CDIF630_02671, cdf:CD630_26820, cdf:CD630_21980, cdc:CD196_0039, cdc:CD196_2753, cdc:CD196_0353, pfu:PF0075, toc:Toce_0214, pdc:CDIF630_03291, cdc:CD196_2982, pdc:CDIF630_03359, cdf:CD630_33950, cdf:CD630_31100, cdc:CD196_1687, cdf:CD630_31740, dsd:GD606_04755, cdc:CD196_2983, cdc:CD196_1499, cdc:CD196_2621, salx:SALLE_v1c03860, mfla:GO485_10425, pnr:AT302_01195, cdc:CD196_2305, myl:C3E77_01360, vil:CFK37_10350, masw:AM586_23275, plw:D5F53_09795, bce:BC0441, aqt:FN924_15425, upv:EJN92_03410, cdc:CD196_0524, cdc:CD196_0040, cdc:CD196_0669, cdc:CD196_2979, cdc:CD196_1051, cdc:CD196_0388, cdc:CD196_2932, synp:Syn7502_02178, tgg:A3K92_07265, cdc:CD196_2070, tbm:BK010_04020, cdf:CD630_32850